Lipopolysaccharide biosynthesis in Acidobacterium capsulatum (strain ATCC 51196 / DSM 11244 / JCM 7670)
Subsystem of Path2Models BMID000000141393, a genome-scale metabolic model of Acidobacterium capsulatum (strain ATCC 51196 / DSM 11244 / JCM 7670). It holds 20 reactions and 25 genes.
The model assigns no subsystems; reactions are grouped by the KEGG pathway of their KEGG reaction, so a group may be only a fragment of its pathway. Arrows are two-way because the pipeline did not curate directions.

1. D-glycero-beta-D-manno-heptose-7-phosphate aldose-ketose-isomerase (MNXR4759_i), EC 5.3.1.28
   sedoheptulose 7-phosphate(2-) ⇌ D-glycero-beta-D-manno-heptose 7-phosphate  (intracellular)
   Genes: ACP_0745 or ACP_0834

2. ATP:D-glycero-beta-D-manno-heptose 7-phosphate 1-phosphotransferase (MNXR2785_i), EC 2.7.1.167
   H(+) + D-glycero-beta-D-manno-heptose 1,7-bisphosphate + ADP ⇌ D-glycero-beta-D-manno-heptose 7-phosphate + ATP  (intracellular)
   Genes: ACP_0744

3. D-glycero-beta-D-manno-heptose 1,7-bisphosphate 7-phosphohydrolase (MNXR2786_i), EC 3.1.3.82
   D-glycero-beta-D-manno-heptose 1,7-bisphosphate + H2O ⇌ D-glycero-beta-D-manno-heptose 1-phosphate + phosphate  (intracellular)
   Genes: ACP_0747

4. ATP:D-glycero-beta-D-manno-heptose 1-phosphate adenylyltransferase (MNXR55602_i), EC 2.7.7.70
   H(+) + D-glycero-beta-D-manno-heptose 1-phosphate + ATP ⇌ diphosphate(3-) + ADP-D-glycero-D-manno-heptose(2-)  (intracellular)
   Genes: ACP_0744

5. ADP-D-glycero-D-manno-heptose 6-epimerase (MNXR55011_i), EC 5.1.3.20
   ADP-D-glycero-D-manno-heptose(2-) ⇌ ADP-L-glycero-beta-D-manno-heptose  (intracellular)
   Genes: ACP_0746 or MetaCyc_GKF4_731_MONOMER

6. CTP:3-deoxy-D-manno-octulosonate cytidylyltransferase (MNXR3174_i), EC 2.7.7.38
   H(+) + diphosphate(3-) + CMP-3-deoxy-D-manno-octulosonate ⇌ CTP(3-) + 3-deoxy-D-manno-octulosonate  (intracellular)
   Genes: ACP_2812 or MetaCyc_GKF4_2759_MONOMER

7. 3-Deoxy-D-manno-octulosonate-8-phosphate 8-phosphohydrolase (MNXR3175_i), EC 3.1.3.45
   phosphate + 3-deoxy-D-manno-octulosonate ⇌ 8-phosphonato-3-deoxy-D-manno-oct-2-ulosonate(3-) + H2O  (intracellular)
   Genes: ACP_2430 or MetaCyc_GKF4_2380_MONOMER

8. phosphoenolpyruvate:D-arabinose-5-phosphate C-(1-carboxyvinyl)transferase (phosphate-hydrolysing, 2-carboxy-2-oxoethyl-forming) (MNXR3176_i), EC 2.5.1.55, 4.1.2.16
   D-arabinose 5-phosphate + H2O + phosphoenolpyruvate ⇌ 8-phosphonato-3-deoxy-D-manno-oct-2-ulosonate(3-) + phosphate  (intracellular)
   Genes: ACP_2344 or MetaCyc_GKF4_2296_MONOMER

9. R05146 (MNXR37169_i), EC 2.3.1.-
   (KDO)2-(lauroyl)-lipid IVA + holo-[acyl-carrier protein] ⇌ a dodecanoyl-[acp] + (KDO)2-lipid IVA  (intracellular)
   Genes: ACP_3458

10. CMP-3-deoxy-D-manno-oct-2-ulosonate:(KDO)-lipid IVA 3-deoxy-D-manno-oct-2-ulosonate transferase (MNXR3620_i), EC 2.4.99.13
   H(+) + CMP + (KDO)2-lipid IVA ⇌ (KDO)-lipid IVA + CMP-3-deoxy-D-manno-octulosonate  (intracellular)
   Genes: ACP_1608

11. CMP-3-deoxy-D-manno-oct-2-ulosonate:lipid IVA 3-deoxy-D-manno-oct-2-ulosonate transferase (MNXR3619_i), EC 2.4.99.12
   H(+) + (KDO)-lipid IVA + CMP ⇌ lipid IVA(4-) + CMP-3-deoxy-D-manno-octulosonate  (intracellular)
   Genes: ACP_1608 or MetaCyc_GKF4_1575_MONOMER

12. ATP:2,3,2',3'-tetrakis(3-hydroxytetradecanoyl)-D-glucosaminyl-beta-D-1,6-glucosaminyl-alpha-phosphate 4-O'-phosphotransferase (MNXR5010_i), EC 2.7.1.130
   H(+) + lipid IVA(4-) + ADP ⇌ lipid A disaccharide + ATP  (intracellular)
   Genes: ACP_1607 or MetaCyc_GKF4_1574_MONOMER

13. UDP-2,3-bis(3-hydroxytetradecanoyl)glucosamine:2,3-bis-(3-hydroxytetradecanoyl)-alpha-D-glucosaminyl-1-phosphate 2,3-bis(3-hydroxytetradecanoyl)-glucosaminyltransferase (MNXR55674_i), EC 2.4.1.182
   H(+) + lipid A disaccharide + UDP ⇌ UDP-2,3-bis(3-hydroxytetradecanoyl)-D-glucosamine(2-) + lipid X(2-)  (intracellular)
   Genes: ACP_3488 or MetaCyc_GKF4_3434_MONOMER

14. UDP-2,3-bis[(3R)-3-hydroxymyristoyl]-alpha-D-glucosamine 2,3-bis[(3R)-3-hydroxymyristoyl]-beta-D-glucosaminyl 1-phosphate phosphohydrolase (MNXR5314_i), EC 3.6.1.54
   2 H(+) + lipid X(2-) + UMP(2-) ⇌ UDP-2,3-bis(3-hydroxytetradecanoyl)-D-glucosamine(2-) + H2O  (intracellular)

15. (3R)-3-hydroxymyristoyl-[acyl-carrier protein]:UDP-3-O-[(3R)-3-hydroxymyristoyl]-alpha-D-glucosamine N-acetyltransferase (MNXR36061_i), EC 2.3.1.191
   UDP-2,3-bis(3-hydroxytetradecanoyl)-D-glucosamine(2-) + holo-[acyl-carrier protein] ⇌ (3R)-3-Hydroxytetradecanoyl-[acyl-carrier protein] + UDP-3-O-[(3R)-3-hydroxytetradecanoyl]-D-glucosamine(1-)  (intracellular)
   Genes: ACP_0515 or ACP_3459

16. (R)-3-Hydroxytetradecanoly-[acyl-carrier-protein]:UDP-N-acetyl-glucosamine 3-O-(3-hydroxytetradecanoyl)transferase (MNXR36064_i), EC 2.3.1.129
   UDP-3-O-[(3R)-3-hydroxytetradecanoyl]-N-acetyl-alpha-D-glucosamine + holo-[acyl-carrier protein] ⇌ (3R)-3-Hydroxytetradecanoyl-[acyl-carrier protein] + UDP-N-acetyl-alpha-D-glucosamine(2-)  (intracellular)
   Genes: ACP_2638

17. UDP-3-O-[(3R)-3-hydroxymyristoyl]-N-acetylglucosamine amidohydrolase (MNXR56025_i), EC 3.5.1.108
   H2O + UDP-3-O-[(3R)-3-hydroxytetradecanoyl]-N-acetyl-alpha-D-glucosamine ⇌ UDP-3-O-[(3R)-3-hydroxytetradecanoyl]-D-glucosamine(1-) + acetate  (intracellular)
   Genes: ACP_1902 or MetaCyc_GKF4_1863_MONOMER

18. ATP:D-glycero-alpha-D-manno-heptose 7-phosphate 1-phosphotransferase (MNXR9090_i), EC 2.7.1.168
   H(+) + D-glycero-alpha-D-manno-heptose 1,7-bisphosphate + ADP ⇌ ATP + D-glycero-alpha-D-manno-heptose 7-phosphate  (intracellular)
   Genes: ACP_0827

19. D-glycero-alpha-D-manno-heptose 7-phosphate aldose-ketose-isomerase (MNXR19003_i), EC 5.3.1.28
   sedoheptulose 7-phosphate(2-) ⇌ D-glycero-alpha-D-manno-heptose 7-phosphate  (intracellular)
   Genes: ACP_0745 or ACP_0834

20. D-glycero-alpha-D-manno-heptose 1,7-bisphosphate 7-phosphohydrolase (MNXR9056_i), EC 3.1.3.83
   H2O + D-glycero-alpha-D-manno-heptose 1,7-bisphosphate ⇌ D-glycero-alpha-D-manno-heptose 1-phosphate + phosphate  (intracellular)
   Genes: ACP_0747

Genes: ACP_2812, MetaCyc_GKF4_2759_MONOMER, ACP_2430, MetaCyc_GKF4_2380_MONOMER, ACP_1607, MetaCyc_GKF4_1574_MONOMER, ACP_3488, MetaCyc_GKF4_3434_MONOMER, ACP_0745, ACP_0834, ACP_0747, ACP_0744, ACP_3458, ACP_1608, MetaCyc_GKF4_1575_MONOMER, ACP_0746, MetaCyc_GKF4_731_MONOMER, ACP_2344, MetaCyc_GKF4_2296_MONOMER, ACP_0515, ACP_3459, ACP_1902, MetaCyc_GKF4_1863_MONOMER, ACP_2638, ACP_0827